EMBL GEMs Coprococcus eutactus ATCC 27759: Valine, leucine, and isoleucine metabolism
Organism: Coprococcus eutactus ATCC 27759
16 reactions and 10 genes.
The model file names no subsystems; reactions are grouped by the subsystem or pathway that their identifiers have in BiGG, VMH, KEGG or MetaCyc, so a group may be only a fragment of its pathway.

1. Acetolactate synthase, EC 2.2.1.6
   H+ + 2 Pyruvate => (S)-2-Acetolactate + CO2  (cytosol)
   Genes: ilvB [WP_044997691_1] or (ilvB [WP_004850802_1] and ilvN [WP_004850898_1])

2. Ketol-acid reductoisomerase (2,3-dihydroxy-3-methylbutanoate), EC 1.1.1.86
   (R)-2,3-Dihydroxy-3-methylbutanoate + NADP+ <=> (S)-2-Acetolactate + H+ + NADPH  (cytosol)
   Genes: ilvC [WP_004850900_1]

3. Dihydroxy-acid dehydratase (2,3-dihydroxy-3-methylbutanoate), EC 4.2.1.9
   (R)-2,3-Dihydroxy-3-methylbutanoate => 3-Methyl-2-oxobutanoate + H2O  (cytosol)
   Genes: ilvD [WP_044997690_1]

4. 2-isopropylmalate synthase, EC 2.3.3.13
   3-Methyl-2-oxobutanoate + Acetyl-CoA + H2O => 3-Carboxy-3-hydroxy-4-methylpentanoate + CoA + H+  (cytosol)
   Genes: NQ536_RS03355 [WP_004853665_1]

5. 2-isopropylmalate hydratase, EC 4.2.1.33
   2-Isopropylmaleate + H2O <=> 3-Carboxy-3-hydroxy-4-methylpentanoate  (cytosol)
   Genes: leuD [WP_004848964_1] and leuC [WP_044997688_1]

6. Valine transaminase, EC 2.6.1.6
   2-Oxoglutarate + L-Valine <=> 3-Methyl-2-oxobutanoate + L-Glutamate  (cytosol)
   Genes: NQ536_RS03150 [WP_004853734_1]

7. Isoleucine transaminase, EC 2.6.1.42
   2-Oxoglutarate + L-Isoleucine <=> (S)-3-Methyl-2-oxopentanoate + L-Glutamate  (cytosol)
   Genes: NQ536_RS03150 [WP_004853734_1]

8. Leucine transaminase, EC 2.6.1.67
   2-Oxoglutarate + L-Leucine <=> 4-Methyl-2-oxopentanoate + L-Glutamate  (cytosol)
   Genes: NQ536_RS03150 [WP_004853734_1]

9. Leucine transaminase (irreversible), EC 2.6.1.67
   4-Methyl-2-oxopentanoate + L-Glutamate => 2-Oxoglutarate + L-Leucine  (cytosol)

10. 3-isopropylmalate dehydrogenase, EC 1.1.1.85
   3-Carboxy-2-hydroxy-4-methylpentanoate + NAD+ => 3-Carboxy-4-methyl-2-oxopentanoate + H+ + NADH  (cytosol)
   Genes: leuB [WP_004848966_1]

11. 2-Oxo-4-methyl-3-carboxypentanoate decarboxylation, EC 1.1.1.85
   3-Carboxy-4-methyl-2-oxopentanoate + H+ => 4-Methyl-2-oxopentanoate + CO2  (cytosol)
   Genes: leuB [WP_004848966_1] (can also be spontaneous)

12. 3-isopropylmalate dehydratase, EC 4.2.1.33
   3-Carboxy-2-hydroxy-4-methylpentanoate <=> 2-Isopropylmaleate + H2O  (cytosol)
   Genes: leuD [WP_004848964_1] and leuC [WP_044997688_1]

13. L-threonine deaminase, EC 4.3.1.19
   L-Threonine => 2-Oxobutanoate + Ammonium  (cytosol)
   Genes: ilvA [WP_004850926_1]

14. 2-aceto-2-hydroxybutanoate synthase, EC 2.2.1.6
   2-Oxobutanoate + H+ + Pyruvate => (S)-2-Aceto-2-hydroxybutanoate + CO2  (cytosol)
   Genes: (ilvB [WP_004850802_1] and ilvN [WP_004850898_1]) or (ilvN [WP_004850898_1] and ilvB [WP_044997691_1])

15. Ketol-acid reductoisomerase (2-Acetolactate), EC 1.1.1.86
   (S)-2-Aceto-2-hydroxybutanoate + H+ + NADPH <=> (R)-2,3-Dihydroxy-3-methylpentanoate + NADP+  (cytosol)
   Genes: ilvC [WP_004850900_1]

16. Dihydroxy-acid dehydratase (2,3-dihydroxy-3-methylpentanoate), EC 4.2.1.9
   (R)-2,3-Dihydroxy-3-methylpentanoate => (S)-3-Methyl-2-oxopentanoate + H2O  (cytosol)
   Genes: ilvD [WP_044997690_1]

Genes: ilvB, ilvN, ilvD, NQ536_RS03150, leuB, leuD, leuC, NQ536_RS03355, ilvC, ilvA